Glycerolipid metabolism in Parabacteroides goldsteinii
Subsystem of Parabacteroides_goldsteinii_strain_BFG_241 (FreilichLab/Supplementary_methanogenesis), a genome-scale metabolic model of Parabacteroides goldsteinii. It holds 3 reactions and 5 genes.
The model file names no subsystems; reactions are grouped by the subsystem or pathway that their identifiers have in BiGG, VMH, KEGG or MetaCyc, so a group may be only a fragment of its pathway.

1. ATP:glycerol 3-phosphotransferase, EC 2.7.1.30
   Glycerol + ATP <-> Glycerol-3-phosphate + ADP  (cytosol_0)
   Genes: fig_6666666_927559_peg_1174

2. D-Glyceraldehyde:NAD+ oxidoreductase, EC 1.2.1.3
   H2O + NAD + D-Glyceraldehyde -> 2 H+ + NADH + Glycerate  (cytosol_0)
   Genes: fig_6666666_927559_peg_170

3. ATP:glycerone phosphotransferase, EC 2.7.1.29
   Glycerone + ATP <-> Glycerone-phosphate + ADP  (cytosol_0)
   Genes: fig_6666666_927559_peg_2308 or fig_6666666_927559_peg_2351 or fig_6666666_927559_peg_2307